Ubiquinone and other terpenoid-quinone biosynthesis - Brevundimonas sp. SGAir0440
KEGG pathway brev00130
Organism: Brevundimonas sp. SGAir0440 (Prokaryotes > Bacteria > Alphaproteobacteria > Brevundimonas)
The steps and any description are KEGG's general ones. This genome's genes are matched to them by orthology.
Class: Metabolism > Metabolism of cofactors and vitamins

[Ubiquinone biosynthesis, prokaryotes, chorismate (+ polyprenyl-PP) => ubiquinol (module M00117, partly present)]
Step 1: Chorismate <=> 4-Hydroxybenzoate. Reaction R01302. No gene is listed for this step.
Step 2: 4-Hydroxybenzoate + all-trans-Polyprenyl diphosphate => 4-Hydroxy-3-polyprenylbenzoate. all-trans-Polyprenyl diphosphate + 4-Hydroxybenzoate <=> 4-Hydroxy-3-polyprenylbenzoate + Diphosphate (R05000, EC 2.5.1.39). Catalysed by 4-hydroxybenzoate polyprenyltransferase: E7T10_14555.
Step 3: 4-Hydroxy-3-polyprenylbenzoate => 2-Polyprenylphenol. 2-Polyprenylphenol + CO2 <=> 4-Hydroxy-3-polyprenylbenzoate (R04985, EC 4.1.1.98). Catalysed by 4-hydroxy-3-polyprenylbenzoate decarboxylase: E7T10_06615; flavin prenyltransferase: E7T10_06895.
Step 4: 2-Polyprenylphenol => 2-Polyprenyl-6-hydroxyphenol. Reaction R08768. No gene is listed for this step.
Step 5: 2-Polyprenyl-6-hydroxyphenol => 2-Polyprenyl-6-methoxyphenol. 2-Polyprenyl-6-hydroxyphenol + S-Adenosyl-L-methionine <=> 2-Polyprenyl-6-methoxyphenol + S-Adenosyl-L-homocysteine (R08769, EC 2.1.1.222). Catalysed by 2-polyprenyl-6-hydroxyphenyl methylase / 3-demethylubiquinone-9 3-methyltransferase: ubiG (E7T10_00840).
Step 6: 2-Polyprenyl-6-methoxyphenol => 2-Methoxy-6-all-trans-polyprenyl-1,4-benzoquinol. 2-Polyprenyl-6-methoxyphenol + Oxygen <=> 2-Methoxy-6-all-trans-polyprenyl-1,4-benzoquinol + H2O (R12658, EC 1.14.13.-). Catalysed by 2-octaprenyl-6-methoxyphenol hydroxylase: E7T10_01995.
Step 7: 2-Methoxy-6-all-trans-polyprenyl-1,4-benzoquinol => 5-Methoxy-2-methyl-3-(all-trans-polyprenyl)benzene-1,4-diol. S-Adenosyl-L-methionine + 2-Methoxy-6-all-trans-polyprenyl-1,4-benzoquinol <=> S-Adenosyl-L-homocysteine + 5-Methoxy-2-methyl-3-(all-trans-polyprenyl)benzene-1,4-diol (R09737, EC 2.1.1.201). Catalysed by demethylmenaquinone methyltransferase / 2-methoxy-6-polyprenyl-1,4-benzoquinol methylase: ubiE (E7T10_01380).
Step 8: 5-Methoxy-2-methyl-3-(all-trans-polyprenyl)benzene-1,4-diol => 3-Demethylubiquinol. 5-Methoxy-2-methyl-3-(all-trans-polyprenyl)benzene-1,4-diol + Reduced acceptor + Oxygen <=> 3-Demethylubiquinol + Acceptor + H2O (R12067, EC 1.14.99.60). Catalysed by 3-demethoxyubiquinol 3-hydroxylase: E7T10_04135.
Step 9: 3-Demethylubiquinol => Ubiquinol. S-Adenosyl-L-methionine + 3-Demethylubiquinol <=> S-Adenosyl-L-homocysteine + Ubiquinol (R12657, EC 2.1.1.64). Catalysed by 2-polyprenyl-6-hydroxyphenyl methylase / 3-demethylubiquinone-9 3-methyltransferase: ubiG.

[Further reactions]
  Demethylmenaquinol => Menaquinol. Demethylmenaquinol + S-Adenosyl-L-methionine <=> Menaquinol + S-Adenosyl-L-homocysteine (R09736, EC 2.1.1.163). Catalysed by demethylmenaquinone methyltransferase / 2-methoxy-6-polyprenyl-1,4-benzoquinol methylase: ubiE.
  Phylloquinone => Phylloquinol. Phylloquinone + NADH + H+ <=> Phylloquinol + NAD+ (R03816, EC 1.6.5.2). Catalysed by NAD(P)H dehydrogenase (quinone): wrbA (E7T10_10195).
  Links 2-Polyprenyl-3-methyl-6-methoxy-1,4-benzoquinone and 2-Polyprenyl-3-methyl-5-hydroxy-6-methoxy-1,4-benzoquinone. 2-Polyprenyl-3-methyl-6-methoxy-1,4-benzoquinone + Reduced acceptor + Oxygen <=> 2-Polyprenyl-3-methyl-5-hydroxy-6-methoxy-1,4-benzoquinone + Acceptor + H2O (R08775, EC 1.14.13.-). Catalysed by 3-demethoxyubiquinol 3-hydroxylase: E7T10_04135.
  Menaquinone => Menaquinol. Menaquinone + H+ + NADH <=> Menaquinol + NAD+ (R02964, EC 1.6.5.2). Catalysed by NAD(P)H dehydrogenase (quinone): wrbA.
  3-(4-Hydroxyphenyl)pyruvate => Homogentisate. 3-(4-Hydroxyphenyl)pyruvate + Oxygen <=> Homogentisate + CO2 (R02521, EC 1.13.11.27). Catalysed by 4-hydroxyphenylpyruvate dioxygenase: hppD (E7T10_04110).
  2-Polyprenyl-6-methoxyphenol + Oxygen <=> 2-Polyprenyl-6-methoxy-1,4-benzoquinone + H2O (R08773, EC 1.14.13.-). Catalysed by 2-octaprenyl-6-methoxyphenol hydroxylase: E7T10_01995.
  2-Polyprenyl-6-methoxy-1,4-benzoquinone + S-Adenosyl-L-methionine <=> 2-Polyprenyl-3-methyl-6-methoxy-1,4-benzoquinone + S-Adenosyl-L-homocysteine (R08774). Catalysed by demethylmenaquinone methyltransferase / 2-methoxy-6-polyprenyl-1,4-benzoquinol methylase: ubiE.
